AGORA 1.03 Prevotella timonensis 4401737 = DSM 22865 = JCM 15640: Pentose and glucuronate interconversions
Organism: Prevotella timonensis 4401737 = DSM 22865 = JCM 15640
7 reactions and 10 genes.

1. arabinose-5-phosphate isomerase, EC 5.3.1.13
   D-ribulose 5-phosphate(2-) <-> D-Arabinose 5-phosphate  (cytosol)
   Genes: g.207241.CDS.2398

2. L-arabinose isomerase, EC 5.3.1.4, 5.3.1.5
   L-arabinose <-> L-Ribulose  (cytosol)
   Genes: g.207241.CDS.240 or g.207241.CDS.2458

3. D ribose aldose ketose isomerase
   D-ribose <-> D-ribulose  (cytosol)
   Genes: g.207241.CDS.885

4. L-ribulose-5-phosphate 3-epimerase
   L-Ribulose 5-phosphate <-> L-Xylulose 5-phosphate  (cytosol)
   Genes: g.207241.CDS.1849 or g.207241.CDS.1273

5. L-ribulose-phosphate 4-epimerase, EC 5.1.3.4
   L-Ribulose 5-phosphate <-> D-xylulose 5-phosphate(2-)  (cytosol)
   Genes: g.207241.CDS.43

6. UDPglucoseNAD+ oxidoreductase
   H2O + 2 NAD+ + UDPglucose <-> 3 H+ + 2 NADH + UDP-D-glucuronate  (cytosol)
   Genes: g.207241.CDS.1408 or g.207241.CDS.87

7. xylose isomerase, EC 5.3.1.5
   aldehydo-D-xylose <-> D-xylulose  (cytosol)
   Genes: g.207241.CDS.2302